L-leucine biosynthesis in an organism or community that the file does not name
Subsystem of miBC2022_Anaerotardibacter_muris_CLA_AA_M13-draft (thh32/MiMiC2), a genome-scale metabolic model of an organism or community that the file does not name. It holds 10 reactions and 6 genes.

1. (2R,3S)-3-methylmalate:NAD+ oxidoreductase (rxn00735_c0), EC 1.1.1.85
   NAD + D-erythro-3-Methylmalate => CO2 + NADH + 2-Oxobutyrate  (cytosol)
   Genes: NODE_3_length_236490_cov_50.923722_65044_66069
   KEGG R00994; MetaNetX MNXR106779

2. L-Leucine:2-oxoglutarate aminotransferase (rxn00806_c0), EC 2.6.1.42
   2-Oxoglutarate + L-Leucine <=> L-Glutamate + 4MOP  (cytosol)
   Genes: NODE_1_length_475860_cov_74.251346_391914_390994 or NODE_1_length_475860_cov_74.251346_374836_373673
   KEGG R01090; MetaNetX MNXR96229

3. L-Valine:2-oxoglutarate aminotransferase (rxn00903_c0), EC 2.6.1.42
   2-Oxoglutarate + L-Valine <=> L-Glutamate + 3-Methyl-2-oxobutanoate  (cytosol)
   Genes: NODE_1_length_475860_cov_74.251346_391914_390994 or NODE_1_length_475860_cov_74.251346_374836_373673
   KEGG R01214; MetaNetX MNXR96230

4. L-Isoleucine:2-oxoglutarate aminotransferase (rxn01575_c0), EC 2.6.1.42
   2-Oxoglutarate + L-Isoleucine <=> L-Glutamate + 3MOP  (cytosol)
   Genes: NODE_1_length_475860_cov_74.251346_391914_390994 or NODE_1_length_475860_cov_74.251346_374836_373673
   KEGG R02199; MetaNetX MNXR96228

5. acetyl-CoA:3-methyl-2-oxobutanoate C-acetyltransferase (thioester-hydrolysing, carboxymethyl-forming) (rxn00902_c0), EC 2.3.3.13, 4.1.3.12
   H2O + Acetyl-CoA + 3-Methyl-2-oxobutanoate => H+ + CoA + 2-Isopropylmalate  (cytosol)
   Genes: NODE_3_length_236490_cov_50.923722_231643_230144
   KEGG R01213; MetaNetX MNXR100879

6. 2-Isopropylmalate hydro-lyase (rxn02789_c0), EC 4.2.1.33
   2-Isopropylmalate <=> H2O + 2-Isopropylmaleate  (cytosol)
   Genes: NODE_3_length_236490_cov_50.923722_63226_64476 and NODE_3_length_236490_cov_50.923722_64492_64983
   KEGG R03968; MetaNetX MNXR100826

7. 3-Isopropylmalate hydro-lyase (rxn02811_c0), EC 4.2.1.33
   3-Isopropylmalate <=> H2O + 2-Isopropylmaleate  (cytosol)
   Genes: NODE_3_length_236490_cov_50.923722_63226_64476 and NODE_3_length_236490_cov_50.923722_64492_64983
   KEGG R04001; MetaNetX MNXR100827

8. 3-isopropylmalate dehydratase (rxn12193_c0), EC 4.2.1.33
   2-Isopropylmalate <=> 3-Isopropylmalate  (cytosol)
   Genes: NODE_3_length_236490_cov_50.923722_63226_64476 and NODE_3_length_236490_cov_50.923722_64492_64983
   KEGG R10170; MetaNetX MNXR113536

9. 3-Isopropylmalate:NAD+ oxidoreductase (rxn03062_c0), EC 1.1.1.85
   NAD + 3-Isopropylmalate <=> H+ + NADH + 2-isopropyl-3-oxosuccinate  (cytosol)
   Genes: NODE_3_length_236490_cov_50.923722_65044_66069
   KEGG R04426; MetaNetX MNXR100878

10. 3-isopropylmalate dehydrogenase (rxn11245_c0), EC 1.1.1.85
   NAD + 3-Isopropylmalate => CO2 + NADH + 4MOP  (cytosol)
   Genes: NODE_3_length_236490_cov_50.923722_65044_66069
   KEGG R10052; MetaNetX MNXR113436